Arginine and proline metabolism in Enterococcus faecalis Ned10
Subsystem of AGORA2 Enterococcus faecalis Ned10, a genome-scale metabolic model of Enterococcus faecalis Ned10, version 2.01. It holds 15 reactions and 21 genes.

reaction | equation | compartment | EC | gene rule | PMID
5DOAN: 5-deoxyadenosine nuclosidase | 5-Deoxyadenosine + Water => 5-deoxyribose + Adenine | cytosol | - | - | -
ADMDC: Adenosylmethionine Decarboxylase | S-Adenosyl-L-methionine + proton => S-Adenosylmethioninamine + Carbon dioxide | cytosol | 4.1.1.50 | - | -
AGMD: Agmantine deiminase | agmatinium(2+) + Water => N-Carbamoylputrescine + Ammonium | cytosol | 3.5.3.12 | UM7_RS07540 | -
ARGDA: Arginine deiminase | L-arginine + Water => L-citrulline + Ammonium | cytosol | 3.5.3.6 | UM7_RS04435 | -
CBMKr: Carbamate kinase | ATP + Carbon dioxide + Ammonium <=> ADP + Carbamoyl phosphate + 2 proton | cytosol | 2.7.2.2 | UM7_RS04445 or UM7_RS06085 or UM7_RS15390 or UM7_RS07545 | -
EHGLAT: L-Erythro-4-Hydroxyglutamate:2-Oxoglutarate Aminotransferase | 2-Oxoglutarate + erythro-4-hydroxy-L-glutamate(1-) => 4-hydroxy-2-oxoglutarate(2-) + L-glutamate | cytosol | 2.6.1.1 | UM7_RS08245 or UM7_RS04490 or UM7_RS14445 | -
DDPGA: 2-dehydro-3-deoxy-phosphogluconate aldolase | 4-hydroxy-2-oxoglutarate(2-) <=> glyoxylate + Pyruvate | cytosol | 4.1.2.14 | (UM7_RS18540 or UM7_RS14605 or UM7_RS06265) and (UM7_RS18540 or UM7_RS14605 or UM7_RS06265) | -
GLU5K: glutamate 5-kinase | ATP + L-glutamate => ADP + L-Glutamate 5-phosphate | cytosol | 2.7.2.11 | 1158657.3.88.peg | -
G5SDr: Glutamate-5-semialdehyde dehydrogenase, reversible | L-Glutamate 5-phosphate + proton + Nicotinamide adenine dinucleotide phosphate - reduced <=> L-Glutamate 5-semialdehyde + Nicotinamide adenine dinucleotide phosphate + hydrogenphosphate | cytosol | 1.2.1.41 | 1158657.3.87.peg | -
ORNTAC: ornithine transacetylase | N(2)-acetyl-L-ornithine + L-glutamate <=> N-acetyl-L-glutamate(2-) + Ornithine | cytosol | 2.3.1.35 | 1158657.3.2240_17.peg or 1158657.3.2900_17.peg | -
ORNCD: ornithine cyclodeaminase | Ornithine => Ammonium + L-proline | cytosol | 4.3.1.12 | 1158657.3.162.peg or 1158657.3.583.peg | -
P5CRyr: L-ProlineNADP+ 5-oxidoreductase | Nicotinamide adenine dinucleotide phosphate + L-proline <=> 1-Pyrroline-5-carboxylate + 2 proton + Nicotinamide adenine dinucleotide phosphate - reduced | cytosol | 1.5.1.2 | UM7_RS14835 or UM7_RS08580 | -
PRO1x: L-ProlineNAD+ 5-Oxidoreductase | Nicotinamide adenine dinucleotide + L-proline => 1-Pyrroline-5-carboxylate + 2 proton + Nicotinamide adenine dinucleotide - reduced | cytosol | 1.5.1.2, 1.5.99.8 | UM7_RS14835 or UM7_RS08580 | -
ORNTA: ornithine transaminase | 2-Oxoglutarate + Ornithine => L-Glutamate 5-semialdehyde + L-glutamate | cytosol | 2.6.1.13 | - | -
MTAN: methylthioadenosine nucleosidase | 5-Methylthioadenosine + Water => 5-Methylthio-D-ribose + Adenine | cytosol | 3.2.2.16 | UM7_RS16240 and UM7_RS16240 | -

Genes: UM7_RS07540, UM7_RS04435, UM7_RS04445, UM7_RS06085, UM7_RS15390, UM7_RS07545, UM7_RS18540, UM7_RS14605, UM7_RS06265, UM7_RS08245, UM7_RS04490, UM7_RS14445, 1158657.3.87.peg, 1158657.3.88.peg, UM7_RS16240, 1158657.3.162.peg, 1158657.3.583.peg, 1158657.3.2240_17.peg, 1158657.3.2900_17.peg, UM7_RS14835, UM7_RS08580